Cardiolipin Biosynthesis CL(10:0/14:1(11Z)/18:1(9Z)/18:1(11Z)) (PW004409)

Organism: Saccharomyces cerevisiae S288C
Source: YMDB

Reactions of these enzymes among the pathway's metabolites:
1. PA(10:0/14:1(11Z)) + Hydrogen Ion + Cytidine triphosphate => Pyrophosphate + CDP-DG(10:0/14:1(11Z)); enzyme: Phosphatidate cytidylyltransferase (CDS1), Phosphatidate cytidylyltransferase, mitochondrial (TAM41)
2. CDP-DG(10:0/14:1(11Z)) + Glycerol 3-phosphate => PGP(16:0/16:0) + Hydrogen Ion + Cytidine monophosphate; enzyme: CDP-diacylglycerol--glycerol-3-phosphate 3-phosphatidyltransferase (PGS1)
3. PGP(16:0/16:0) + water => phosphate + PG(16:0/16:0); enzyme: Phosphatidylglycerophosphatase GEP4, mitochondrial (GEP4)
4. PG(16:0/16:0) + CDP-DG(18:1(9Z)/18:1(11Z)) => Cytidine monophosphate + Hydrogen Ion + CL(10:0/14:1(11Z)/18:1(9Z)/18:1(11Z)); enzyme: Cardiolipin synthase (CRD1)
5. CL(10:0/14:1(11Z)/18:1(9Z)/18:1(11Z)) => 1-MLCL(0:0/16:0/16:0/16:0); enzyme: Cld1p (N1P9W4)
6. 2-MLCL(16:0/16:0/16:0/0:0) => CL(10:0/14:1(11Z)/18:1(9Z)/18:1(11Z)); enzyme: Taz1p (N1NWI7)

Proteins:
Probable 1-acyl-sn-glycerol-3-phosphate acyltransferase (SLC1, YDL052C, P33333); Glycerol-3-phosphate O-acyltransferase 1 (GPT1, YBL011W, P32784); Glycerol-3-phosphate O-acyltransferase 2 (GPT2, YKR067W, P36148); Lysophospholipid acyltransferase (ALE1, YOR175C, Q08548); CDP-diacylglycerol--glycerol-3-phosphate 3-phosphatidyltransferase (PGS1, YCL004W, P25578); Phosphatidate cytidylyltransferase (CDS1, YBR029C, P38221); Cardiolipin synthase (CRD1, YDL142C, Q07560); Lipase 5 (TGL5, YOR081C, Q12043); Lipase 4 (TGL4, YKR089C, P36165); Phosphatidylglycerophosphatase GEP4, mitochondrial (GEP4, YHR100C, P38812); Taz1p (N1NWI7); Cld1p (N1P9W4); Mitochondrial distribution and morphology protein 35 (MDM35, YKL053C-A, O60200); Mitochondrial distribution and morphology protein 10 (MDM10, YAL010C, P18409); Maintenance of mitochondrial morphology protein 1 (MMM1, YLL006W, P41800); Mitochondrial distribution and morphology protein 34 (MDM34, YGL219C, P53083); Phosphatidate cytidylyltransferase, mitochondrial (TAM41, YGR046W, P53230); Protein UPS1, mitochondrial (UPS1, YLR193C, Q05776); Lysophosphatidic acid:oleoyl-CoA acyltransferase 1 (LOA1, YPR139C, Q06508); Mitochondrial distribution and morphology protein 12 (MDM12, YOL009C, Q92328)

Metabolites:
Coenzyme A; Glycerol 3-phosphate; Pyrophosphate; LPA(16:0/0:0); Cytidine triphosphate; Palmityl-CoA; Dihydroxyacetone phosphate; Cytidine monophosphate; NADPH; NADP; hexadec-2-enoyl-CoA; palmitoyl-CoA; hydron; water; phosphate; PA(16:0/16:1(9Z)); CL(10:0/14:1(11Z)/18:1(9Z)/18:1(11Z)); 1-MLCL(0:0/16:0/16:0/16:0); 2-MLCL(16:0/16:0/16:0/0:0); CDP-DG(10:0/14:1(11Z)); CDP-DG(18:1(9Z)/18:1(11Z)); PA(10:0/14:1(11Z)); PGP(16:0/16:0); PG(16:0/16:0); Glycerone phosphate